One subsystem of Model Exported from COBRA Toolbox (emilpaulitz/PCM), a genome-scale metabolic model of an organism or community that the file does not name: 3 reactions and 4 genes.

1. Tetrahydrodipicolinate synthase, EC 4.3.3.7
   Pyruvate + Aspartate 4-semialdehyde → H2O, water + H+, proton + (2S,4S)-4-Hydroxy-2,3,4,5-tetrahydrodipicolinate  (chloroplast)
   Genes: ATCol_0_2G49720
   Rhea 34171, 34172; KEGG R10147; MetaNetX MNXR113514

2. DAP aminotransferase, EC 2.6.1.83
   H2O, water + Glutamate + H+, proton + 2,3,4,5-Tetrahydrodipicolinate → alpha-Ketoglutarate, 2-Oxoglutarate + Diaminopimelate  (chloroplast)
   Genes: ATCol_0_4G44710
   Rhea 23988, 23989; KEGG R07613; MetaNetX MNXR97144

3. DAP decarboxylase, EC 4.1.1.20
   H+, proton + meso-Diaminopimelate → CO2, carbon dioxide + Lysine  (chloroplast)
   Genes: ATCol_0_3G22910 or ATCol_0_5G19620
   Rhea 15101, 15102; KEGG R00451; MetaNetX MNXR190874

Genes: ATCol_0_2G49720, ATCol_0_4G44710, ATCol_0_3G22910, ATCol_0_5G19620

Subsystem: lysine synthesis